Generic genome-scale metabolic model of Homo sapiens (QuantitativeBiology/ai-hackathon-humangem): Arachidonic acid metabolism
Organism: Homo sapiens
138 reactions and 105 genes.

reaction | equation | compartment | EC | gene rule | PMID
unspecific monooxygenase (arachidonate) | arachidonate + H+ + NADPH + O2 => 7-HETE + H2O + NADP+ | cytosol | 1.14.14.1 | CYP3A43 or CYP2D6 or CYP3A5 or CYP2C18 or CYP2E1 or CYP2J2 or CYP1B1 or CYP2C9 or CYP2C8 or CYP1A1 or CYP1A2 or CYP4B1 or CYP2U1 or CYP3A4 or CYP3A7 or CYP2C19 or CYP2S1 or CYP4F11 or CYP4Z1 or CYP4F12 or CYP4F8 or CYP2B6 or CYP2F1 or CYP2A13 or CYP2A7 or CYP2A6 | -
unspecific monooxygenase (arachidonate) | arachidonate + H+ + NADPH + O2 => 8-HETE + H2O + NADP+ | cytosol | 1.14.14.1 | CYP3A43 or CYP2D6 or CYP3A5 or CYP2C18 or CYP2E1 or CYP2J2 or CYP1B1 or CYP2C9 or CYP2C8 or CYP1A1 or CYP1A2 or CYP4B1 or CYP2U1 or CYP3A4 or CYP3A7 or CYP2C19 or CYP2S1 or CYP4F11 or CYP4Z1 or CYP4F12 or CYP4F8 or CYP2F1 or CYP2A13 or CYP2A7 or CYP2A6 | -
unspecific monooxygenase (arachidonate) | arachidonate + H+ + NADPH + O2 => 9-HETE + H2O + NADP+ | cytosol | 1.14.14.1 | CYP3A43 or CYP2D6 or CYP3A5 or CYP2C18 or CYP2E1 or CYP2J2 or CYP1B1 or CYP2C9 or CYP2C8 or CYP1A1 or CYP1A2 or CYP4B1 or CYP2U1 or CYP3A4 or CYP3A7 or CYP2C19 or CYP2S1 or CYP4F11 or CYP4Z1 or CYP4F12 or CYP4F8 or CYP2B6 or CYP2F1 or CYP2A13 or CYP2A7 or CYP2A6 | -
arachidonic acid:oxygen 1-oxidoreductase | arachidonate + H+ + NADPH + O2 => 20-HETE + H2O + NADP+ | cytosol | 1.14.14.1, 1.14.15.3 | CYP3A43 or CYP2D6 or CYP3A5 or CYP2C18 or CYP2E1 or CYP2J2 or CYP1B1 or CYP2C9 or CYP2C8 or CYP1A1 or CYP1A2 or CYP4B1 or CYP2U1 or CYP3A4 or CYP3A7 or CYP2C19 or CYP2S1 or CYP4F11 or CYP4Z1 or CYP4F12 or CYP4F8 or CYP2B6 or CYP2F1 or CYP2A13 or CYP2A7 or CYP2A6 or CYP4A11 | -
unspecific monooxygenase (arachidonate) | arachidonate + H+ + NADPH + O2 => 11-HETE + H2O + NADP+ | cytosol | 1.14.14.1 | CYP3A43 or CYP2D6 or CYP3A5 or CYP2C18 or CYP2E1 or CYP2J2 or CYP1B1 or CYP2C9 or CYP2C8 or CYP1A1 or CYP1A2 or CYP4B1 or CYP2U1 or CYP3A4 or CYP3A7 or CYP2C19 or CYP2S1 or CYP4F11 or CYP4Z1 or CYP4F12 or CYP4F8 or CYP2B6 or CYP2F1 or CYP2A13 or CYP2A7 or CYP2A6 | -
unspecific monooxygenase (arachidonate) | arachidonate + H+ + NADPH + O2 => 13-HETE + H2O + NADP+ | cytosol | 1.14.14.1 | CYP3A43 or CYP2D6 or CYP3A5 or CYP2C18 or CYP2E1 or CYP2J2 or CYP1B1 or CYP2C9 or CYP2C8 or CYP1A1 or CYP1A2 or CYP4B1 or CYP2U1 or CYP3A4 or CYP3A7 or CYP2C19 or CYP2S1 or CYP4F11 or CYP4Z1 or CYP4F12 or CYP4F8 or CYP2B6 or CYP2F1 or CYP2A13 or CYP2A7 or CYP2A6 | -
unspecific monooxygenase (arachidonate) | arachidonate + H+ + NADPH + O2 => 16(R)-HETE + H2O + NADP+ | cytosol | 1.14.14.1 | CYP3A43 or CYP2D6 or CYP3A5 or CYP2C18 or CYP2E1 or CYP2J2 or CYP1B1 or CYP2C9 or CYP2C8 or CYP1A1 or CYP1A2 or CYP4B1 or CYP2U1 or CYP3A4 or CYP3A7 or CYP2C19 or CYP2S1 or CYP4F11 or CYP4Z1 or CYP4F12 or CYP4F8 or CYP2B6 or CYP2F1 or CYP2A13 or CYP2A7 or CYP2A6 | -
unspecific monooxygenase (arachidonate) | arachidonate + H+ + NADPH + O2 => 17-HETE + H2O + NADP+ | cytosol | 1.14.14.1 | CYP3A43 or CYP2D6 or CYP3A5 or CYP2C18 or CYP2E1 or CYP2J2 or CYP1B1 or CYP2C9 or CYP2C8 or CYP1A1 or CYP1A2 or CYP4B1 or CYP2U1 or CYP3A4 or CYP3A7 or CYP2C19 or CYP2S1 or CYP4F11 or CYP4Z1 or CYP4F12 or CYP4F8 or CYP2B6 or CYP2F1 or CYP2A13 or CYP2A7 or CYP2A6 | -
unspecific monooxygenase (arachidonate) | arachidonate + H+ + NADPH + O2 => 18-HETE + H2O + NADP+ | cytosol | 1.14.14.1 | CYP3A43 or CYP2D6 or CYP3A5 or CYP2C18 or CYP2E1 or CYP2J2 or CYP1B1 or CYP2C9 or CYP2C8 or CYP1A1 or CYP1A2 or CYP4B1 or CYP2U1 or CYP3A4 or CYP3A7 or CYP2C19 or CYP2S1 or CYP4F11 or CYP4Z1 or CYP4F12 or CYP4F8 or CYP2B6 or CYP2F1 or CYP2A13 or CYP2A7 or CYP2A6 | -
unspecific monooxygenase (arachidonate) | arachidonate + H+ + NADPH + O2 => 19(S)-HETE + H2O + NADP+ | cytosol | 1.14.14.1 | CYP3A43 or CYP2D6 or CYP3A5 or CYP2C18 or CYP2E1 or CYP2J2 or CYP1B1 or CYP2C9 or CYP2C8 or CYP1A1 or CYP1A2 or CYP4B1 or CYP2U1 or CYP3A4 or CYP3A7 or CYP2C19 or CYP2S1 or CYP4F11 or CYP4Z1 or CYP4F12 or CYP4F8 or CYP2B6 or CYP2F1 or CYP2A13 or CYP2A7 or CYP2A6 | -
unspecific monooxygenase (arachidonate) | arachidonate + H+ + NADPH + O2 => 5,6-EET + H2O + NADP+ | cytosol | 1.14.14.1 | CYP3A43 or CYP2D6 or CYP3A5 or CYP2C18 or CYP2E1 or CYP2J2 or CYP1B1 or CYP2C9 or CYP2C8 or CYP1A1 or CYP1A2 or CYP4B1 or CYP2U1 or CYP3A4 or CYP3A7 or CYP2C19 or CYP2S1 or CYP4F11 or CYP4Z1 or CYP4F12 or CYP4F8 or CYP2B6 or CYP2F1 or CYP2A13 or CYP2A7 or CYP2A6 | -
5,6-EET hydrolase | 5,6-EET + H2O => 5,6-DHET | cytosol | 3.3.2.9, 3.3.2.10 | EPHX2 or EPHX1 | -
unspecific monooxygenase (arachidonate) | arachidonate + FADH2 + O2 => 5,6-EET + FAD + H2O | cytosol | 1.14.14.1 | CYP3A43 or CYP2D6 or CYP3A5 or CYP2C18 or CYP2E1 or CYP2J2 or CYP1B1 or CYP2C9 or CYP2C8 or CYP1A1 or CYP1A2 or CYP4B1 or CYP2U1 or CYP3A4 or CYP3A7 or CYP2C19 or CYP2S1 or CYP4F11 or CYP4Z1 or CYP4F12 or CYP4F8 or CYP2B6 or CYP2F1 or CYP2A13 or CYP2A7 or CYP2A6 | 8651708
unspecific monooxygenase (arachidonate) | arachidonate + FADH2 + O2 => 5,6-EET + FAD + H2O | endoplasmic reticulum | 1.14.14.1 | CYP3A43 or CYP2D6 or CYP3A5 or CYP2C18 or CYP2E1 or CYP2J2 or CYP1B1 or CYP2C9 or CYP2C8 or CYP1A1 or CYP1A2 or CYP4B1 or CYP2U1 or CYP3A4 or CYP3A7 or CYP2C19 or CYP2S1 or CYP4F11 or CYP4Z1 or CYP4F12 or CYP4F8 or CYP2B6 or CYP2F1 or CYP2A13 or CYP2A7 or CYP2A6 | 8651708
unspecific monooxygenase (arachidonate) | arachidonate + H+ + NADPH + O2 => 8,9-EET + H2O + NADP+ | cytosol | 1.14.14.1 | CYP3A43 or CYP2D6 or CYP3A5 or CYP2C18 or CYP2E1 or CYP2J2 or CYP1B1 or CYP2C9 or CYP2C8 or CYP1A1 or CYP1A2 or CYP4B1 or CYP2U1 or CYP3A4 or CYP3A7 or CYP2C19 or CYP2S1 or CYP4F11 or CYP4Z1 or CYP4F12 or CYP4F8 or CYP2B6 or CYP2F1 or CYP2A13 or CYP2A7 or CYP2A6 | -
8,9-EET hydrolase | 8,9-EET + H2O => 8,9-DHET | cytosol | 3.3.2.9, 3.3.2.10 | EPHX2 or EPHX1 | -
unspecific monooxygenase (arachidonate) | arachidonate + FADH2 + O2 => 8,9-EET + FAD + H2O | cytosol | 1.14.14.1 | CYP3A43 or CYP2D6 or CYP3A5 or CYP2C18 or CYP2E1 or CYP2J2 or CYP1B1 or CYP2C9 or CYP2C8 or CYP1A1 or CYP1A2 or CYP4B1 or CYP2U1 or CYP3A4 or CYP3A7 or CYP2C19 or CYP2S1 or CYP4F11 or CYP4Z1 or CYP4F12 or CYP4F8 or CYP2B6 or CYP2F1 or CYP2A13 or CYP2A7 or CYP2A6 | 8651708
unspecific monooxygenase (arachidonate) | arachidonate + FADH2 + O2 => 8,9-EET + FAD + H2O | endoplasmic reticulum | 1.14.14.1 | CYP3A43 or CYP2D6 or CYP3A5 or CYP2C18 or CYP2E1 or CYP2J2 or CYP1B1 or CYP2C9 or CYP2C8 or CYP1A1 or CYP1A2 or CYP4B1 or CYP2U1 or CYP3A4 or CYP3A7 or CYP2C19 or CYP2S1 or CYP4F11 or CYP4Z1 or CYP4F12 or CYP4F8 or CYP2B6 or CYP2F1 or CYP2A13 or CYP2A7 or CYP2A6 | 8651708
unspecific monooxygenase (arachidonate) | arachidonate + H+ + NADPH + O2 => 11,12-EET + H2O + NADP+ | cytosol | 1.14.14.1 | CYP3A43 or CYP2D6 or CYP3A5 or CYP2C18 or CYP2E1 or CYP2J2 or CYP1B1 or CYP2C9 or CYP2C8 or CYP1A1 or CYP1A2 or CYP4B1 or CYP2U1 or CYP3A4 or CYP3A7 or CYP2C19 or CYP2S1 or CYP4F11 or CYP4Z1 or CYP4F12 or CYP4F8 or CYP2B6 or CYP2F1 or CYP2A13 or CYP2A7 or CYP2A6 | -
11,12-EET hydrolase | 11,12-EET + H2O => 11,12-DHET | cytosol | 3.3.2.9, 3.3.2.10 | EPHX2 or EPHX1 | -
3-hydroxyacyl-CoA dehydrogenase (11,12-EET) | 11,12-EET + ATP + CoA + 2 H2O + NAD+ + O2 => 9,10-epoxy-(6Z,12Z)-octadecadienoic acid + acetyl-CoA + AMP + H2O2 + NADH + PPi | cytosol | 1.1.1.35, 1.3.3.6, 2.3.1.176, 2.3.1.16, 3.1.2.2, 4.2.1.17, 5.1.99.4, 6.2.1.- | ACAA1 or HSD17B10 or HADHA or ACOX3 or ACOT7 or ACOT8 or ACOT2 or ECHS1 or SLC27A1 or HSD17B4 or BAAT or HADHB or HADH or SLC27A2 or SLC27A3 or AASDH or ACOX1 or ACSF2 or SLC27A4 or ACAA2 or ACSF3 or ACOT4 or ACOT1 or AMACR | -
3-hydroxyacyl-CoA dehydrogenase (9,10-epoxy-(6Z,12Z)-octadecadienoic acid) | 9,10-epoxy-(6Z,12Z)-octadecadienoic acid + ATP + CoA + 2 H2O + NAD+ + O2 => 7,8-epoxy-(4Z,10Z)-hexadecadienoic acid + acetyl-CoA + AMP + 2 H+ + H2O2 + NADH + PPi | cytosol | 1.1.1.35, 1.3.3.6, 2.3.1.176, 2.3.1.16, 3.1.2.2, 4.2.1.17, 5.1.99.4, 6.2.1.- | ACAA1 or HSD17B10 or HADHA or ACOX3 or ACOT7 or ACOT8 or ACOT2 or ECHS1 or SLC27A1 or HSD17B4 or BAAT or HADHB or HADH or SLC27A2 or SLC27A3 or AASDH or ACOX1 or ACSF2 or SLC27A4 or ACAA2 or ACSF3 or ACOT4 or ACOT1 or AMACR | -
3-hydroxyacyl-CoA dehydrogenase (7,8-epoxy-(4Z,10Z)-hexadecadienoic acid) | 7,8-epoxy-(4Z,10Z)-hexadecadienoic acid + ATP + CoA + 2 H2O + NAD+ + O2 => 5,6-epoxy-(8Z)-tetradecenoic acid + acetyl-CoA + AMP + H2O2 + NADH + PPi | cytosol | 1.1.1.35, 1.3.3.6, 2.3.1.176, 2.3.1.16, 3.1.2.2, 4.2.1.17, 5.1.99.4, 6.2.1.- | ACAA1 or HSD17B10 or HADHA or ACOX3 or ACOT7 or ACOT8 or ACOT2 or ECHS1 or SLC27A1 or HSD17B4 or BAAT or HADHB or HADH or SLC27A2 or SLC27A3 or AASDH or ACOX1 or ACSF2 or SLC27A4 or ACAA2 or ACSF3 or ACOT4 or ACOT1 | -
unspecific monooxygenase (arachidonate) | arachidonate + FADH2 + O2 => 11,12-EET + FAD + H2O | cytosol | 1.14.14.1 | CYP3A43 or CYP2D6 or CYP3A5 or CYP2C18 or CYP2E1 or CYP2J2 or CYP1B1 or CYP2C9 or CYP2C8 or CYP1A1 or CYP1A2 or CYP4B1 or CYP2U1 or CYP3A4 or CYP3A7 or CYP2C19 or CYP2S1 or CYP4F11 or CYP4Z1 or CYP4F12 or CYP4F8 or CYP2B6 or CYP2F1 or CYP2A13 or CYP2A7 or CYP2A6 | 8651708
unspecific monooxygenase (arachidonate) | arachidonate + H+ + NADPH + O2 => 14,15-EET + H2O + NADP+ | cytosol | 1.14.14.1 | CYP3A43 or CYP2D6 or CYP3A5 or CYP2C18 or CYP2E1 or CYP2J2 or CYP1B1 or CYP2C9 or CYP2C8 or CYP1A1 or CYP1A2 or CYP4B1 or CYP2U1 or CYP3A4 or CYP3A7 or CYP2C19 or CYP2S1 or CYP4F11 or CYP4Z1 or CYP4F12 or CYP4X1 or CYP4F8 or CYP2B6 or CYP2F1 or CYP2A13 or CYP2A7 or CYP2A6 | -
14,15-EET hydrolase | 14,15-EET + H2O => 14,15-DHET | cytosol | 3.3.2.9, 3.3.2.10 | EPHX2 or EPHX1 | -
3-hydroxyacyl-CoA dehydrogenase (14,15-EET) | 14,15-EET + ATP + CoA + 2 H2O + NAD+ + O2 => 12,13-epoxy-(6Z,9Z)-octadecadienoic acid + acetyl-CoA + AMP + H2O2 + NADH + PPi | cytosol | 1.1.1.35, 1.3.3.6, 2.3.1.176, 2.3.1.16, 3.1.2.2, 4.2.1.17, 5.1.99.4, 6.2.1.- | ACAA1 or HSD17B10 or HADHA or ACOX3 or ACOT7 or ACOT8 or ACOT2 or ECHS1 or SLC27A1 or HSD17B4 or BAAT or HADHB or HADH or SLC27A2 or SLC27A3 or AASDH or ACOX1 or ACSF2 or SLC27A4 or ACAA2 or ACSF3 or ACOT4 or ACOT1 or AMACR | -
3-hydroxyacyl-CoA dehydrogenase (12,13-epoxy-(6Z,9Z)-octadecadienoic acid) | 12,13-epoxy-(6Z,9Z)-octadecadienoic acid + ATP + CoA + 2 H2O + NAD+ + O2 => 10,11-epoxy-(4Z,7Z)-hexadecadienoic acid + acetyl-CoA + AMP + 2 H+ + H2O2 + NADH + PPi | cytosol | 1.1.1.35, 1.3.3.6, 2.3.1.176, 2.3.1.16, 3.1.2.2, 4.2.1.17, 5.1.99.4, 6.2.1.- | ACAA1 or HSD17B10 or HADHA or ACOX3 or ACOT7 or ACOT8 or ACOT2 or ECHS1 or SLC27A1 or HSD17B4 or BAAT or HADHB or HADH or SLC27A2 or SLC27A3 or AASDH or ACOX1 or ACSF2 or SLC27A4 or ACAA2 or ACSF3 or ACOT4 or ACOT1 or AMACR | -
3-hydroxyacyl-CoA dehydrogenase (10,11-epoxy-(4Z,7Z)-hexadecadienoic acid) | 10,11-epoxy-(4Z,7Z)-hexadecadienoic acid + ATP + CoA + 2 H2O + NAD+ + NADPH + O2 => 8,9-epoxy-(5Z)-tetradecenoic acid + acetyl-CoA + AMP + H+ + H2O2 + NADH + NADP+ + PPi | cytosol | 1.1.1.35, 1.3.3.6, 2.3.1.176, 2.3.1.16, 3.1.2.2, 4.2.1.17, 5.1.99.4, 6.2.1.- | ACAA1 or HSD17B10 or HADHA or ACOX3 or ACOT7 or ACOT8 or ACOT2 or ECHS1 or SLC27A1 or HSD17B4 or BAAT or HADHB or HADH or SLC27A2 or SLC27A3 or AASDH or ACOX1 or ACSF2 or SLC27A4 or ACAA2 or ACSF3 or ACOT4 or ACOT1 or AMACR | -
unspecific monooxygenase (arachidonate) | arachidonate + FADH2 + O2 => 14,15-EET + FAD + H2O | cytosol | 1.14.14.1 | CYP3A43 or CYP2D6 or CYP3A5 or CYP2C18 or CYP2E1 or CYP2J2 or CYP1B1 or CYP2C9 or CYP2C8 or CYP1A1 or CYP1A2 or CYP4B1 or CYP2U1 or CYP3A4 or CYP3A7 or CYP2C19 or CYP2S1 or CYP4F11 or CYP4Z1 or CYP4F12 or CYP4X1 or CYP4F8 or CYP2B6 or CYP2F1 or CYP2A13 or CYP2A7 or CYP2A6 | 8651708
unspecific monooxygenase (arachidonate) | arachidonate + FADH2 + O2 => 14,15-EET + FAD + H2O | endoplasmic reticulum | 1.14.14.1 | CYP3A43 or CYP2D6 or CYP3A5 or CYP2C18 or CYP2E1 or CYP2J2 or CYP1B1 or CYP2C9 or CYP2C8 or CYP1A1 or CYP1A2 or CYP4B1 or CYP2U1 or CYP3A4 or CYP3A7 or CYP2C19 or CYP2S1 or CYP4F11 or CYP4Z1 or CYP4F12 or CYP4X1 or CYP4F8 or CYP2B6 or CYP2F1 or CYP2A13 or CYP2A7 or CYP2A6 | 8651708
Arachidonate:oxygen 5-oxidoreductase | arachidonate + O2 => 5(S)-HPETE | cytosol | 1.13.11.34 | ALOX5 | 3118366, 3164719, 3006030
arachidonate:oxygen 5-oxidoreductase | 5(S)-HPETE => H2O + leukotriene A4 | cytosol | 1.13.11.34 | ALOX5 | 3164719, 3118366, 3006030
Glutathione: 5-HPETE oxidoreductase | 5(S)-HPETE + 2 GSH => 5(S)-HETE + GSSG + H2O | cytosol | 1.11.1.9 | GPX7 or PRDX6 or GPX8 or GPX4 or GPX2 or GPX6 or GPX3 or GPX5 or GPX1 | -
arachidonate 12-lipoxygenase, 12S type (5(S)-HETE) | 5(S)-HETE + 2 H+ + O2 => H2O + leukotriene B4 | cytosol | 1.13.11.31 | ALOX12 | 1326548, 7929234
Carbonyl Reductase (NADPH) | leukotriene B4 + NADP+ <=> 5-oxo-12-HETE + H+ + NADPH | cytosol | 1.1.1.184 | CBR1 or CBR3 | 1326548, 7929234
5-oxo-12-HETE to 5-oxo-6-trans-LTB4 conversion | 5-oxo-12-HETE <=> 5-oxo-6-trans-LTB4 | cytosol | - | - | 1326548, 7929234
carbonyl reductase (NADPH) (5,12-DiHETE) | 5,12-DiHETE + NADP+ <=> 5-oxo-12-HETE + H+ + NADPH | cytosol | 1.1.1.184 | DHRS4 or CBR1 or CBR3 | 7929234, 1326548
Leukotriene-B4 20-Monooxygenase | H+ + leukotriene B4 + NADPH + O2 => 5,12,20-TriHETE + H2O + NADP+ | cytosol | 1.14.14.94 | - | 10224163, 2377602, 9837935
leukotriene-B4 20-monooxygenase (5(S)-HETE) | 5(S)-HETE + H+ + NADPH + O2 => 20-hydroxy-5S-HETE + H2O + NADP+ | cytosol | 1.14.14.94 | CYP4F11 or CYP4F22 or CYP4F2 or CYP4F8 or CYP4F3 | 7929234, 1326548
arachidonate 5-lipoxygenase (5(S)-HETE) | 5(S)-HETE + 2 H+ + O2 => 5,15-DiHETE + H2O | cytosol | 1.13.11.34 | ALOX5 | 1326548, 7929234
carbonyl reductase (NADPH) (5(S)-HETE) | 5(S)-HETE + NADP+ <=> 5-oxo-ETE + H+ + NADPH | cytosol | 1.1.1.184 | DHRS4 or CBR1 or CBR3 | 1326548, 7929234
arachidonate 12-lipoxygenase, 12S type (5-oxo-ETE) | 5-oxo-ETE + 2 H+ + O2 => 5-oxo-12-HETE + H2O | cytosol | 1.13.11.31 | ALOX12 | 7929234, 1326548
Arachidonate 12-Lipoxygenase | 2 5-oxo-ETE + O2 => 2 5-oxo-12-HETE | cytosol | 1.13.11.31 | ALOX12 | 1326548, 7929234
Glutathione: 15-HPETE oxidoreductase | 15(S)-HETE + GSSG + H2O <=> 15(S)-HPETE + 2 GSH | cytosol | 1.11.1.9 | GPX7 or PRDX6 or GPX8 or GPX4 or GPX2 or GPX6 or GPX3 or GPX5 or GPX1 | -
unspecific monooxygenase (15(S)-HPETE) | 15(S)-HPETE <=> 15H-11,12-EETA | cytosol | 1.14.14.1 | CYP3A43 or CYP2D6 or CYP3A5 or CYP2C18 or CYP2E1 or CYP2J2 or CYP1B1 or CYP2C9 or CYP2C8 or CYP1A1 or CYP1A2 or CYP4B1 or CYP2U1 or CYP3A4 or CYP3A7 or CYP2C19 or CYP2S1 or CYP4F11 or CYP4Z1 or CYP4F12 or CYP4F8 or CYP2B6 or CYP2F1 or CYP2A13 or CYP2A7 or CYP2A6 | -
unspecific monooxygenase (11,12,15-THETA) | 11,12,15-THETA <=> 15H-11,12-EETA + H2O | cytosol | 1.14.14.1 | CYP3A43 or CYP2D6 or CYP3A5 or CYP2C18 or CYP2E1 or CYP2J2 or CYP1B1 or CYP2C9 or CYP2C8 or CYP1A1 or CYP1A2 or CYP4B1 or CYP2U1 or CYP3A4 or CYP3A7 or CYP2C19 or CYP2S1 or CYP4F11 or CYP4Z1 or CYP4F12 or CYP4F8 or CYP2B6 or CYP2F1 or CYP2A13 or CYP2A7 or CYP2A6 | -
unspecific monooxygenase (11h-14,15-EETA) | 11h-14,15-EETA <=> 15(S)-HPETE | cytosol | 1.14.14.1 | CYP3A43 or CYP2D6 or CYP3A5 or CYP2C18 or CYP2E1 or CYP2J2 or CYP1B1 or CYP2C9 or CYP2C8 or CYP1A1 or CYP1A2 or CYP4B1 or CYP2U1 or CYP3A4 or CYP3A7 or CYP2C19 or CYP2S1 or CYP4F11 or CYP4Z1 or CYP4F12 or CYP4F8 or CYP2B6 or CYP2F1 or CYP2A13 or CYP2A7 or CYP2A6 | -
arachidonate 12-lipoxygenase, 12S type (14,15-DiHETE) | 14,15-DiHETE <=> 15(S)-HPETE | cytosol | 1.13.11.31 | ALOX12 | 10224163
arachidonate 5-lipoxygenase (15(S)-HPETE) | 15(S)-HPETE + O2 => 5,6-epoxytetraene + H2O2 | cytosol | 1.13.11.34 | ALOX5 | 9870464, 11323741
microsomal epoxide hydrolase (5,6-epoxytetraene) | 5,6-epoxytetraene + H2O <=> lipoxin B4 | cytosol | 3.3.2.9, 3.3.2.10 | EPHX2 or EPHX1 | 11323741, 9870464
microsomal epoxide hydrolase (5,6-epoxytetraene) | 5,6-epoxytetraene + H2O <=> lipoxin A4 | cytosol | 3.3.2.9, 3.3.2.10 | EPHX2 or EPHX1 | 9870464, 11323741
arachidonate 12-lipoxygenase, 12S type (12(S)-HPETE) | 12(S)-HPETE + 2 GSH => 12(S)-HETE + GSSG + H2O | cytosol | 1.13.11.31 | ALOX12 | -
12(S)-HETE oxidation | 12(S)-HETE + NADP+ => 12-oxoETE + H+ + NADPH | cytosol | - | - | -
leukotriene-B4 20-monooxygenase (12(S)-HETE) | 12(S)-HETE + H+ + NADPH + O2 => 12,20-diHETE + H2O + NADP+ | cytosol | 1.14.14.94 | CYP4F11 or CYP4F22 or CYP4F2 or CYP4F8 or CYP4F3 | 3040745
arachidonate 12-lipoxygenase, 12S type (12(S)-HETE) | 12(S)-HETE + 2 H+ + O2 => 11,12-dihydroxy-(5E,7E,9E,14Z)-eicosatetraenoate + H2O | cytosol | 1.13.11.31 | ALOX12 | -
12(S)-HETE reduction | 12(S)-HETE + H+ + NADH <=> 12-hetre + NAD+ | cytosol | 1.3.1.- | PTGR1 or HSD17B12 or TECRL | -
arachidonate 5-lipoxygenase (12(S)-HETE) | 12(S)-HETE + 2 H+ + O2 => H2O + leukotriene B4 | cytosol | 1.13.11.34 | ALOX5 | 9837935, 2377602, 10224163
glutathione transferase (GSH) | GSH + hepoxilin A3 <=> hepoxilin A3-c | cytosol | 2.5.1.18 | MGST1 or GSTO2 or GSTP1 or MGST2 or GSTZ1 or GSTT2B or GSTM1 or GSTM5 or GSTM3 or MGST3 or PTGES or GSTO1 or HPGDS or GSTM4 or GSTA4 or GSTA3 or GSTA5 or GSTK1 or GSTM2 or GSTA1 or GSTA2 | 9755286
arachidonate 12-lipoxygenase, 12S type (8(S)-HPETE) | 8(S)-HPETE + 2 GSH => 8(S)-HETE + GSSG + H2O | cytosol | 1.13.11.31 | ALOX12 | -
Glutathione: 5-HPETE oxidoreductase | 5(S)-HPETE + 2 GSH => 5(S)-HETE + GSSG + H2O | mitochondria | 1.11.1.9 | GPX7 or PRDX6 or GPX8 or GPX4 or GPX2 or GPX6 or GPX3 or GPX5 or GPX1 | -
arachidonate 12-lipoxygenase, 12S type (5(S)-HETE) | 5(S)-HETE + 2 H+ + O2 => H2O + leukotriene B4 | mitochondria | 1.13.11.31 | ALOX12 | 1326548, 7929234
Carbonyl Reductase (NADPH) | leukotriene B4 + NADP+ <=> 5-oxo-12-HETE + H+ + NADPH | mitochondria | 1.1.1.184 | DHRS4 | 1326548, 7929234
Carbonyl Reductase (NADPH) | 5(S)-HETE + NADP+ <=> 5-oxo-ETE + H+ + NADPH | mitochondria | 1.1.1.184 | DHRS4 | 1326548, 7929234
Arachidonate 12-Lipoxygenase | 2 5-oxo-ETE + O2 => 2 5-oxo-12-HETE | mitochondria | 1.13.11.31 | - | 1326548, 7929234
arachidonate 12-lipoxygenase, 12S type (5(S)-HETE) | 5(S)-HETE + 2 H+ + O2 => H2O + leukotriene B4 | endoplasmic reticulum | 1.13.11.31 | ALOX12 | 1326548, 7929234
Leukotriene-B4 20-Monooxygenase | H+ + leukotriene B4 + NADPH + O2 => 5,12,20-TriHETE + H2O + NADP+ | endoplasmic reticulum | 1.14.14.94 | CYP4F22 or CYP4F2 or CYP4F3 | 10224163, 2377602, 9837935
leukotriene-B4 20-monooxygenase (5,12-DiHETE) | 5,12-DiHETE + H+ + NADPH + O2 => 5,12,20-TriHETE + H2O + NADP+ | cytosol | 1.14.14.94 | CYP4F11 or CYP4F22 or CYP4F2 or CYP4F8 or CYP4F3 | 9837935, 2377602, 10224163
arachidonate:oxygen 15-oxidoreductase | arachidonate + O2 => 15(S)-HPETE | cytosol | 1.13.11.33 | ALOX15 or ALOX15B | -
arachidonate:oxygen 15-oxidoreductase | arachidonate + O2 => 15(S)-HPETE | nucleus | 1.13.11.33 | ALOX15 or ALOX15B | -
arachidonate 12-lipoxygenase, 12S type (14,15-DiHETE) | 14,15-DiHETE <=> 15(S)-HPETE | nucleus | 1.13.11.31 | ALOX12 | 10224163
arachidonate 5-lipoxygenase (15(S)-HPETE) | 15(S)-HPETE + O2 => 5,6-epoxytetraene + H2O2 | nucleus | 1.13.11.34 | ALOX5 | 9870464, 11323741
microsomal epoxide hydrolase (5,6-epoxytetraene) | 5,6-epoxytetraene + H2O <=> lipoxin B4 | nucleus | 3.3.2.9, 3.3.2.10 | EPHX2 or EPHX1 | 11323741, 9870464
microsomal epoxide hydrolase (5,6-epoxytetraene) | 5,6-epoxytetraene + H2O <=> lipoxin A4 | nucleus | 3.3.2.9, 3.3.2.10 | EPHX2 or EPHX1 | 9870464, 11323741
arachidonate:oxygen 15-oxidoreductase | arachidonate + O2 => 15(S)-HPETE | endoplasmic reticulum | 1.13.11.33 | ALOX15 or ALOX15B | -
arachidonate 5-lipoxygenase (15(S)-HPETE) | 15(S)-HPETE + O2 => 5,6-epoxytetraene + H2O2 | endoplasmic reticulum | 1.13.11.34 | ALOX5 | 9870464, 11323741
microsomal epoxide hydrolase (5,6-epoxytetraene) | 5,6-epoxytetraene + H2O <=> lipoxin B4 | endoplasmic reticulum | 3.3.2.9, 3.3.2.10 | EPHX2 or EPHX1 | 11323741, 9870464
microsomal epoxide hydrolase (5,6-epoxytetraene) | 5,6-epoxytetraene + H2O <=> lipoxin A4 | endoplasmic reticulum | 3.3.2.9, 3.3.2.10 | EPHX2 or EPHX1 | 9870464, 11323741
(15S)-15-Hydroxy-5,8,11-cis-13-trans-icosatetraenoate:NADP+ 15-oxidoreductase | 15(S)-HETE + NADP+ => 15-oxoETE + H+ + NADPH | cytosol | 1.1.1.232 | - | -
(15S)-15-Hydroxy-5,8,11-cis-13-trans-icosatetraenoate:NAD+ 15-oxidoreductase | 15(S)-HETE + NAD+ => 15-oxoETE + H+ + NADH | cytosol | 1.1.1.232 | - | -
unspecific monooxygenase (11,14,15-THETA) | 11,14,15-THETA <=> 11h-14,15-EETA + H2O | cytosol | 1.14.14.1 | CYP3A43 or CYP2D6 or CYP3A5 or CYP2C18 or CYP2E1 or CYP2J2 or CYP1B1 or CYP2C9 or CYP2C8 or CYP1A1 or CYP1A2 or CYP4B1 or CYP2U1 or CYP3A4 or CYP3A7 or CYP2C19 or CYP2S1 or CYP4F11 or CYP4Z1 or CYP4F12 or CYP4F8 or CYP2B6 or CYP2F1 or CYP2A13 or CYP2A7 or CYP2A6 | -
prostaglandin-endoperoxide synthase (arachidonate) | arachidonate + H+ + NADPH + O2 => 15(R)-HETE + H2O + NADP+ | cytosol | 1.14.99.1 | PTGS2 or PTGS1 | -
arachidonate 5-lipoxygenase (15(R)-HETE) | 15(R)-HETE + O2 => (5S,6S)-epoxy-(15R)-hydroxy-ETE + H2O | cytosol | 1.13.11.34 | ALOX5 | 11323741, 11323741, 9870464
microsomal epoxide hydrolase ((5S,6S)-epoxy-(15R)-hydroxy-ETE) | (5S,6S)-epoxy-(15R)-hydroxy-ETE + H2O <=> 15-epi-lipoxin A4 | cytosol | 3.3.2.9, 3.3.2.10 | EPHX2 or EPHX1 | 11323741, 9870464, 11323741
microsomal epoxide hydrolase ((5S,6S)-epoxy-(15R)-hydroxy-ETE) | (5S,6S)-epoxy-(15R)-hydroxy-ETE + H2O <=> 15-epi-lipoxin B4 | cytosol | 3.3.2.9, 3.3.2.10 | EPHX2 or EPHX1 | 11323741, 11323741, 9870464
prostaglandin-endoperoxide synthase (arachidonate) | arachidonate + H+ + NADPH + O2 => 15(R)-HETE + H2O + NADP+ | endoplasmic reticulum | 1.14.99.1 | PTGS2 or PTGS1 | -
arachidonate 5-lipoxygenase (15(R)-HETE) | 15(R)-HETE + O2 => (5S,6S)-epoxy-(15R)-hydroxy-ETE + H2O | endoplasmic reticulum | 1.13.11.34 | ALOX5 | 11323741, 11323741, 9870464
microsomal epoxide hydrolase ((5S,6S)-epoxy-(15R)-hydroxy-ETE) | (5S,6S)-epoxy-(15R)-hydroxy-ETE + H2O <=> 15-epi-lipoxin A4 | endoplasmic reticulum | 3.3.2.9, 3.3.2.10 | EPHX2 or EPHX1 | 11323741, 9870464, 11323741
microsomal epoxide hydrolase ((5S,6S)-epoxy-(15R)-hydroxy-ETE) | (5S,6S)-epoxy-(15R)-hydroxy-ETE + H2O <=> 15-epi-lipoxin B4 | endoplasmic reticulum | 3.3.2.9, 3.3.2.10 | EPHX2 or EPHX1 | 11323741, 11323741, 9870464
arachidonate 5-lipoxygenase (14,15-DiHETE) | 14,15-DiHETE + 2 H+ + O2 => H2O + lipoxin B4 | cytosol | 1.13.11.34 | ALOX5 | 9870464, 11323741
arachidonate 5-lipoxygenase (14,15-DiHETE) | 14,15-DiHETE + 2 H+ + O2 => H2O + lipoxin B4 | nucleus | 1.13.11.34 | ALOX5 | 9870464, 11323741
arachidonate:oxygen 12-oxidoreductase | arachidonate + O2 => 12(S)-HPETE | cytosol | 1.13.11.31 | ALOX12 | -
12-HPETE hydroxymutase | 12(S)-HPETE <=> hepoxilin B3 | cytosol | 5.4.4.- | - | -
Hepoxilin B3 hydrolase | H2O + hepoxilin B3 <=> trioxilin B3 | cytosol | - | - | -
12-HPETE hydroxymutase | 12(S)-HPETE <=> hepoxilin A3 | cytosol | 1.11.1.9 | GPX7 or PRDX6 or GPX8 or GPX4 or GPX2 or GPX6 or GPX3 or GPX5 or GPX1 | 9837935, 3942774, 2377602, 10224163
microsomal epoxide hydrolase (hepoxilin A3) | H2O + hepoxilin A3 <=> trioxilin A3 | cytosol | 3.3.2.9, 3.3.2.10 | EPHX2 or EPHX1 | 3942774
leukotriene-B4 20-monooxygenase (hepoxilin A3) | H+ + hepoxilin A3 + NADPH + O2 => 20-OH-hepoxilin A3 + H2O + NADP+ | cytosol | 1.14.14.94 | CYP4F11 or CYP4F22 or CYP4F2 or CYP4F8 or CYP4F3 | 9837935, 2377602, 10224163
arachidonate:oxygen 12-oxidoreductase | arachidonate + O2 => 12(S)-HPETE | extracellular | 1.13.11.31 | ALOX12 | -
12-HPETE hydroxymutase | 12(S)-HPETE <=> hepoxilin A3 | extracellular | 1.11.1.9 | GPX7 or PRDX6 or GPX8 or GPX4 or GPX2 or GPX6 or GPX3 or GPX5 or GPX1 | 9837935, 3942774, 2377602, 10224163
arachidonate:oxygen 12-oxidoreductase | arachidonate + O2 => 12(S)-HPETE | endoplasmic reticulum | 1.13.11.31 | ALOX12 | -
arachidonate 12-lipoxygenase, 12S type (12(S)-HPETE) | 12(S)-HPETE + 2 GSH => 12(S)-HETE + GSSG + H2O | endoplasmic reticulum | 1.13.11.31 | ALOX12 | -
leukotriene-B4 20-monooxygenase (12(S)-HETE) | 12(S)-HETE + H+ + NADPH + O2 => 12,20-diHETE + H2O + NADP+ | endoplasmic reticulum | 1.14.14.94 | CYP4F11 or CYP4F22 or CYP4F2 or CYP4F8 or CYP4F3 | 3040745
arachidonate 5-lipoxygenase (12(S)-HETE) | 12(S)-HETE + 2 H+ + O2 => H2O + leukotriene B4 | endoplasmic reticulum | 1.13.11.34 | ALOX5 | 9837935, 2377602, 10224163
12-HPETE hydroxymutase | 12(S)-HPETE <=> hepoxilin A3 | endoplasmic reticulum | 1.11.1.9 | GPX7 or PRDX6 or GPX8 or GPX4 or GPX2 or GPX6 or GPX3 or GPX5 or GPX1 | 9837935, 3942774, 2377602, 10224163
glutathione transferase (GSH) | GSH + hepoxilin A3 <=> hepoxilin A3-c | endoplasmic reticulum | 2.5.1.18 | MGST1 or GSTO2 or GSTP1 or MGST2 or GSTZ1 or GSTT2B or GSTM1 or GSTM5 or GSTM3 or MGST3 or PTGES or GSTO1 or HPGDS or GSTM4 or GSTA4 or GSTA3 or GSTA5 or GSTK1 or GSTM2 or GSTA1 or GSTA2 | 9755286
microsomal epoxide hydrolase (hepoxilin A3) | H2O + hepoxilin A3 <=> trioxilin A3 | endoplasmic reticulum | 3.3.2.9, 3.3.2.10 | EPHX2 or EPHX1 | 3942774
leukotriene-B4 20-monooxygenase (hepoxilin A3) | H+ + hepoxilin A3 + NADPH + O2 => 20-OH-hepoxilin A3 + H2O + NADP+ | endoplasmic reticulum | 1.14.14.94 | CYP4F11 or CYP4F22 or CYP4F2 or CYP4F8 or CYP4F3 | 9837935, 2377602, 10224163
Arachidonate:oxygen 8-oxidoreductase | arachidonate + O2 => 8(S)-HPETE | cytosol | 1.13.11.31 | ALOX12 | -
Arachidonate: oxygen 11-oxidoreductase | arachidonate + O2 => (11R)-HPETE | cytosol | 1.13.11.31 | ALOX12 | -
fatty acid amide hydrolase (arachidonate) | arachidonate + glycerol + 5 H+ => 2 H2O + noladin-ether | cytosol | 3.5.1.99 | FAAH | -
Arachidonate 5-Lipoxygenase | 15(R)-HETE + O2 => (5S,6S)-epoxy-(15R)-hydroxy-ETE + H2O | nucleus | 1.13.11.34 | ALOX5 | 11323741, 9870464
palmitoyl-CoA hydrolase (arachidonyl-CoA) | arachidonoyl-CoA + H2O => arachidonate + CoA + H+ | peroxisome | 3.1.2.2, 3.1.2.22 | ACOT7 or ACOT2 or PPT1 or BAAT or ACOT4 or ACOT1 or ACOT6 or PPT2 or EGFL8 | 10092594, 6151837
arachidonate:oxygen 15-oxidoreductase | arachidonate + O2 => 15(S)-HPETE | peroxisome | 1.13.11.33 | ALOX15 or ALOX15B | -
arachidonate 5-lipoxygenase (15(S)-HPETE) | 15(S)-HPETE + FAD => 5,6-epoxytetraene + FADH2 | peroxisome | 1.13.11.34 | ALOX5 | 9870464, 11323741
microsomal epoxide hydrolase (5,6-epoxytetraene) | 5,6-epoxytetraene + H2O <=> lipoxin B4 | peroxisome | 3.3.2.9, 3.3.2.10 | EPHX2 or EPHX1 | 11323741, 9870464
microsomal epoxide hydrolase (5,6-epoxytetraene) | 5,6-epoxytetraene + H2O <=> lipoxin A4 | peroxisome | 3.3.2.9, 3.3.2.10 | EPHX2 or EPHX1 | 9870464, 11323741
prostaglandin-endoperoxide synthase (arachidonate) | arachidonate + H+ + NADPH + O2 => 15(R)-HETE + H2O + NADP+ | peroxisome | 1.14.99.1 | PTGS2 or PTGS1 | -
arachidonate 5-lipoxygenase (15(R)-HETE) | 15(R)-HETE + O2 => (5S,6S)-epoxy-(15R)-hydroxy-ETE + H2O | peroxisome | 1.13.11.34 | ALOX5 | 11323741, 11323741, 9870464
microsomal epoxide hydrolase ((5S,6S)-epoxy-(15R)-hydroxy-ETE) | (5S,6S)-epoxy-(15R)-hydroxy-ETE + H2O <=> 15-epi-lipoxin A4 | peroxisome | 3.3.2.9, 3.3.2.10 | EPHX2 or EPHX1 | 11323741, 9870464, 11323741
microsomal epoxide hydrolase ((5S,6S)-epoxy-(15R)-hydroxy-ETE) | (5S,6S)-epoxy-(15R)-hydroxy-ETE + H2O <=> 15-epi-lipoxin B4 | peroxisome | 3.3.2.9, 3.3.2.10 | EPHX2 or EPHX1 | 11323741, 11323741, 9870464
arachidonate:oxygen 12-oxidoreductase | arachidonate + O2 => 12(S)-HPETE | peroxisome | 1.13.11.31 | ALOX12 | -
12-HPETE hydroxymutase | 12(S)-HPETE <=> hepoxilin A3 | peroxisome | 1.11.1.9 | GPX7 or PRDX6 or GPX8 or GPX4 or GPX2 or GPX6 or GPX3 or GPX5 or GPX1 | 9837935, 3942774, 2377602, 10224163
glutathione transferase (GSH) | GSH + hepoxilin A3 <=> hepoxilin A3-c | peroxisome | 2.5.1.18 | MGST1 or GSTO2 or GSTP1 or MGST2 or GSTZ1 or GSTT2B or GSTM1 or GSTM5 or GSTM3 or MGST3 or PTGES or GSTO1 or HPGDS or GSTM4 or GSTA4 or GSTA3 or GSTA5 or GSTK1 or GSTM2 or GSTA1 or GSTA2 | 9755286
microsomal epoxide hydrolase (hepoxilin A3) | H2O + hepoxilin A3 <=> trioxilin A3 | peroxisome | 3.3.2.9, 3.3.2.10 | EPHX2 or EPHX1 | 3942774
Unspecific Monooxygenase | arachidonate + FADH2 + O2 => 11,12-EET + FAD + H2O | endoplasmic reticulum | 1.14.14.1 | CYP3A43 or CYP2D6 or CYP3A5 or CYP2C18 or CYP2E1 or CYP2J2 or CYP1B1 or CYP2C9 or CYP2C8 or CYP1A1 or CYP1A2 or CYP4B1 or CYP3A4 or CYP3A7 or CYP2S1 or CYP4F11 or CYP4Z1 or CYP4F12 or CYP4F8 or CYP2B6 or CYP2F1 or CYP2A13 or CYP2A7 or CYP2A6 | 8651708
Leukotriene-B4 20-Monooxygenase | 5(S)-HETE + H+ + NADPH + O2 => 20-hydroxy-5S-HETE + H2O + NADP+ | endoplasmic reticulum | 1.14.14.94 | CYP4F22 or CYP4F2 or CYP4F3 | 1326548, 7929234
Arachidonate 5-Lipoxygenase | 2 5(S)-HETE + O2 => 2 5,15-DiHETE | nucleus | 1.13.11.34 | ALOX5 | 1326548, 7929234
Carbonyl Reductase (NADPH) | 5(S)-HETE + NADP+ <=> 5-oxo-ETE + H+ + NADPH | peroxisome | 1.1.1.184 | DHRS4 | 1326548, 7929234
Arachidonate 12-Lipoxygenase | 2 5-oxo-ETE + O2 => 2 5-oxo-12-HETE | peroxisome | 1.13.11.31 | - | 1326548, 7929234
Carbonyl Reductase (NADPH) | leukotriene B4 + NADP+ <=> 5-oxo-12-HETE + H+ + NADPH | peroxisome | 1.1.1.184 | DHRS4 | 1326548, 7929234
Arachidonate 5-Lipoxygenase | 2 12(S)-HETE + O2 => 2 leukotriene B4 | nucleus | 1.13.11.34 | ALOX5 | 10224163, 2377602, 9837935
Glutathione Peroxidase | 12(S)-HPETE <=> hepoxilin A3 | mitochondria | 1.11.1.9 | GPX4 or GPX1 | 10224163, 2377602, 3942774, 9837935
Glutathione Transferase | GSH + hepoxilin A3 <=> hepoxilin A3-c | mitochondria | 2.5.1.18 | MGST1 or GSTZ1 or GSTK1 | 9755286
Glutathione Peroxidase | 12(S)-HPETE <=> hepoxilin A3 | nucleus | 1.11.1.9 | GPX4 | 10224163, 2377602, 3942774, 9837935
Arachidonate 12-Lipoxygenase | 2 5(S)-HETE + O2 => 2 leukotriene B4 | nucleus | 1.13.11.31 | - | 1326548, 7929234
Arachidonate 12-Lipoxygenase | 2 5(S)-HETE + O2 => 2 leukotriene B4 | peroxisome | 1.13.11.31 | - | 1326548, 7929234
15-oxoprostaglandin 13-reductase (15-oxo-PGE2) | H+ + NADPH + 15-oxoprostaglandin E2 => NADP+ + 13,14-dihydro-15-oxo-prostaglandin E2 | Golgi apparatus | 1.3.1.48 | PTGR3 | -
15-oxoprostaglandin 13-reductase (15-oxo-PGE2) | H+ + NADPH + 15-oxoprostaglandin E2 => NADP+ + 13,14-dihydro-15-oxo-prostaglandin E2 | nucleus | 1.3.1.48 | PTGR3 | -